Pathway: Bacterial secretion system - Stutzerimonas stutzeri A1501
KEGG pathway psa03070
Organism: Stutzerimonas stutzeri A1501 (Prokaryotes > Bacteria > other Gammaproteobacteria > Stutzerimonas)
Derived from the reference map by orthology, which does not show that the pathway is active here.
Class: Environmental Information Processing > Membrane transport

Genes
  PST_0679: outer membrane efflux protein TolC, putative [K12340]
  PST_3817: outer membrane efflux protein TolC, putative [K12340]
  xcpQ (PST_1786): general secretion pathway protein [K02453]
  xcpP (PST_1787): secretion protein XcpP [K02452]
  xcpS (PST_0126): general secretion pathway protein F [K02455]
  xcpT (PST_0127): general secretion pathway protein G [K02456]
  xcpU (PST_0128): general secretion pathway protein H [K02457]
  xcpV (PST_0129): general secretion pathway protein I [K02458]
  xcpW (PST_0130): general secretion pathway protein J [K02459]
  xcpX (PST_0131): general secretion pathway protein K [K02460]
  xcpY (PST_0132): general secretion pathway protein L [K02461]
  xcpZ (PST_0133): general secretion pathway protein M [K02462]
  xcpR (PST_0125): general secretion pathway protein E [K02454; EC 7.4.2.8]
  PST_0270: probable secretion pathway ATPase [K02454; EC 7.4.2.8]
  secD (PST_3049): secretion protein SecD [K03072]
  secF (PST_3048): protein-export membrane protein SecF [K03074]
  secE (PST_0771): preprotein translocase, SecE subunit [K03073]
  secG (PST_3315): preprotein translocase, SecG subunit [K03075]
  secY (PST_0804): secretion protein SecY [K03076]
  yajC (PST_3050): preprotein translocase, YajC subunit [K03210]
  yidC (PST_4211): inner membrane protein, 60 kDa [K03217]
  secA (PST_3166): secretion protein SecA [K03070; EC 7.4.2.8]
  ftsY (PST_3992): signal recognition particle receptor FtsY [K03110]
  secB (PST_4077): protein-export protein SecB [K03071]
  ffh (PST_1190): signal recognition particle protein Ffh [K03106; EC 3.6.5.4]
  tatA (PST_0335): translocation protein TatA [K03116]
  tatA-1 (PST_3545): sec-independent protein translocase protein TatA [K03116]
  tatB (PST_0334): translocation protein TatB [K03117]
  tatC (PST_0333): sec-independent protein translocase TatC [K03118]
